Lipopolysaccharide biosynthesis - Pandoraea pnomenusa 3kgm
KEGG pathway ppk00540
Organism: Pandoraea pnomenusa 3kgm (Prokaryotes > Bacteria > Betaproteobacteria > Pandoraea)
The steps and any description are KEGG's general ones. This genome's genes are matched to them by orthology.
Class: Metabolism > Glycan biosynthesis and metabolism

KDO2-lipid A biosynthesis, Raetz pathway, LpxL-LpxM type (module M00060, partly present):
1. UDP-N-acetyl-alpha-D-glucosamine => UDP-3-O-(3-hydroxytetradecanoyl)-N-acetylglucosamine. (3R)-3-Hydroxytetradecanoyl-[acyl-carrier protein] + UDP-N-acetyl-alpha-D-glucosamine <=> Acyl-carrier protein + UDP-3-O-(3-hydroxytetradecanoyl)-N-acetylglucosamine (R04567, EC 2.3.1.129). Catalysed by UDP-N-acetylglucosamine acyltransferase: U875_12985.
2. UDP-3-O-(3-hydroxytetradecanoyl)-N-acetylglucosamine => UDP-3-O-(3-hydroxytetradecanoyl)-D-glucosamine. UDP-3-O-(3-hydroxytetradecanoyl)-N-acetylglucosamine + H2O <=> UDP-3-O-(3-hydroxytetradecanoyl)-D-glucosamine + Acetate (R04587, EC 3.5.1.108). Catalysed by UDP-3-O-[3-hydroxymyristoyl] N-acetylglucosamine deacetylase: U875_01580.
3. UDP-3-O-(3-hydroxytetradecanoyl)-D-glucosamine => UDP-2,3-bis(3-hydroxytetradecanoyl)glucosamine. UDP-3-O-(3-hydroxytetradecanoyl)-D-glucosamine + (3R)-3-Hydroxytetradecanoyl-[acyl-carrier protein] <=> UDP-2,3-bis(3-hydroxytetradecanoyl)glucosamine + Acyl-carrier protein (R04550, EC 2.3.1.191). Catalysed by UDP-3-O-[3-hydroxymyristoyl] glucosamine N-acyltransferase: U875_12995.
4. UDP-2,3-bis(3-hydroxytetradecanoyl)glucosamine => Lipid X. UDP-2,3-bis(3-hydroxytetradecanoyl)glucosamine + H2O <=> UMP + Lipid X (R04549, EC 3.6.1.54). Catalysed by UDP-2,3-diacylglucosamine hydrolase: U875_14755.
5. UDP-2,3-bis(3-hydroxytetradecanoyl)glucosamine + Lipid X => Lipid A disaccharide. UDP-2,3-bis(3-hydroxytetradecanoyl)glucosamine + Lipid X <=> UDP + Lipid A disaccharide (R04606, EC 2.4.1.182). Catalysed by lipid-A-disaccharide synthase: U875_12980.
6. Lipid A disaccharide => 2,3,2'3'-Tetrakis(3-hydroxytetradecanoyl)-D-glucosaminyl-1,6-beta-D-glucosamine 1,4'-bisphosphate. ATP + Lipid A disaccharide <=> ADP + 2,3,2'3'-Tetrakis(3-hydroxytetradecanoyl)-D-glucosaminyl-1,6-beta-D-glucosamine 1,4'-bisphosphate (R04657, EC 2.7.1.130). Catalysed by tetraacyldisaccharide 4'-kinase: U875_04215.
7. 2,3,2'3'-Tetrakis(3-hydroxytetradecanoyl)-D-glucosaminyl-1,6-beta-D-glucosamine 1,4'-bisphosphate => 3-Deoxy-D-manno-octulosonyl-lipid IV(A). Reaction R04658. No gene is listed for this step.
8. 3-Deoxy-D-manno-octulosonyl-lipid IV(A) => KDO2-lipid IVA. Reaction R05074. No gene is listed for this step.
9. KDO2-lipid IVA => Lauroyl-KDO2-lipid IV(A). Reaction R05146. No gene is listed for this step.
10. Lauroyl-KDO2-lipid IV(A) => KDO2-lipid A. Reaction R05075. No gene is listed for this step.

Further reactions:
* Lipid IIA => Lipid IIB. Palmitoylphosphatidylcholine + Lipid IIA <=> 2-Acyl-sn-glycero-3-phosphocholine + Lipid IIB (R12206, EC 2.3.1.251). Catalysed by lipid IVA palmitoyltransferase: U875_16900.
* 2,3,2'3'-Tetrakis(3-hydroxytetradecanoyl)-D-glucosaminyl-1,6-beta-D-glucosamine 1,4'-bisphosphate => Lipid IVB. Palmitoylphosphatidylcholine + 2,3,2'3'-Tetrakis(3-hydroxytetradecanoyl)-D-glucosaminyl-1,6-beta-D-glucosamine 1,4'-bisphosphate <=> 2-Acyl-sn-glycero-3-phosphocholine + Lipid IVB (R12187, EC 2.3.1.251). Catalysed by lipid IVA palmitoyltransferase: U875_16900.
* Deacyl-lipid IVA => Deacyl-lipid IVB. Palmitoylphosphatidylcholine + Deacyl-lipid IVA <=> 2-Acyl-sn-glycero-3-phosphocholine + Deacyl-lipid IVB (R12200, EC 2.3.1.251). Catalysed by lipid IVA palmitoyltransferase: U875_16900.
* KDO2-lipid A => (S)-2-Hydroxymyristate-modified lipid A. KDO2-lipid A + 2-Oxoglutarate + Oxygen <=> (S)-2-Hydroxymyristate-modified lipid A + Succinate + CO2 (R12210, EC 1.14.11.-). Catalysed by beta-hydroxylase: U875_02215.
* KDO2-lipid A => C16-KDO2-lipid A. Palmitoylphosphatidylcholine + KDO2-lipid A <=> 2-Acyl-sn-glycero-3-phosphocholine + C16-KDO2-lipid A (R12211, EC 2.3.1.251). Catalysed by lipid IVA palmitoyltransferase: U875_16900.

Other genes on the map:
* U875_22590: lipid
* U875_02805: glycosyl transferase family 1 [K02841; EC 2.4.99.23]
* U875_05930: ADP-heptose--LPS heptosyltransferase [K02843; EC 2.4.99.24]
